One subsystem of OcolligataOC4 (maureencarey/paradigm), a genome-scale metabolic model of an organism or community that the file does not name: 3 reactions and 2 genes.
The model file names no subsystems; reactions are grouped by the subsystem or pathway that their identifiers have in BiGG, VMH, KEGG or MetaCyc, so a group may be only a fragment of its pathway.

1. 2-oxoisovalerate dehydrogenase (acylating; 4-methyl-2-oxopentaoate), EC 1.2.1.25
   4-Methyl-2-oxopentanoate + CoA + NAD+ => CO2 + Isovaleryl-CoA + NADH  (cytosol)
   Genes: (M896_041630-t26_1-p1 and M896_100510-t26_1-p1) or M896_041630-t26_1-p1 or M896_100510-t26_1-p1
   Rhea 25177, 25178; KEGG R01651; MetaNetX MNXR102172

2. 2-oxoisovalerate dehydrogenase (acylating; 3-methyl-2-oxobutanoate), EC 1.2.1.25
   3-Methyl-2-oxobutanoate + CoA + NAD+ => CO2 + Isobutyryl-CoA + NADH  (cytosol)
   Genes: (M896_041630-t26_1-p1 and M896_100510-t26_1-p1) or M896_041630-t26_1-p1 or M896_100510-t26_1-p1
   Rhea 14000, 13999; KEGG R01210; MetaNetX MNXR102173

3. 2-oxoisovalerate dehydrogenase (acylating; 3-methyl-2-oxopentanoate), EC 1.2.1.25
   (S)-3-Methyl-2-oxopentanoate + CoA + NAD+ => 2-Methylbutanoyl-CoA + CO2 + NADH  (cytosol)
   Genes: (M896_041630-t26_1-p1 and M896_100510-t26_1-p1) or M896_041630-t26_1-p1 or M896_100510-t26_1-p1
   Rhea 30910, 30907; MetaNetX MNXR102174

Subsystem: Valine, leucine and isoleucine degradation